AGORA2 Streptococcus pneumoniae 6963 05: Transport, extracellular
Organism: Streptococcus pneumoniae 6963 05
141 reactions and 120 genes.

- 4-Aminobenzoate [extracellular space] + H+ [extracellular space] => 4-Aminobenzoate [cytosol] + H+ [cytosol]. 4-aminobenzoic acid transport via proton symport, no gene assigned.
- Acetaldehyde [extracellular space] <=> Acetaldehyde [cytosol]. Acetaldehyde Reversible Transport, no gene assigned.
- N-acetyl-D-glucosamine [extracellular space] + H+ [extracellular space] => N-acetyl-D-glucosamine [cytosol] + H+ [cytosol]. N-acetylglucosamine transport via proton symport irreversible, no gene assigned.
- N-acetyl-D-glucosamine [extracellular space] + Phosphoenolpyruvate [cytosol] => N-acetyl-D-glucosamine 6-phosphate(2-) [cytosol] + Pyruvate [cytosol]. N-Acetyl-D-glucosamine transport via PEP:Pyr PTS (EC 2.7.1.69), encoded by SPAR124_RS10755 and SPAR124_RS10755 and unknown gene and SPAR124_RS08550.
- N-acetylneuraminate [extracellular space] + ATP [cytosol] + H2O [cytosol] => N-acetylneuraminate [cytosol] + ADP [cytosol] + H+ [cytosol] + phosphate [cytosol]. N-acetylneuraminic acid uptake via ABC transporter, no gene assigned.
- Acetate [extracellular space] <=> Acetate [cytosol]. acetate transporter, no gene assigned.
- Adenine [extracellular space] + H+ [extracellular space] => Adenine [cytosol] + H+ [cytosol]. adenine transport in via proton symport, no gene assigned.
- L-alanyl-L-aspartate [extracellular space] + ATP [cytosol] + H2O [cytosol] => ADP [cytosol] + L-alanyl-L-aspartate [cytosol] + H+ [cytosol] + phosphate [cytosol]. L-alanyl-L-aspartate transport via ABC system, encoded by SPAR124_RS11795 or SPAR124_RS11805 or SPAR124_RS11800 or (SPAR124_RS11815 or SPAR124_RS10035 or SPAR124_RS04880 or SPAR124_RS07115 or SPAR124_RS14175).
- L-alanyl-L-glutamine [extracellular space] + ATP [cytosol] + H2O [cytosol] => ADP [cytosol] + L-alanyl-L-glutamine [cytosol] + H+ [cytosol] + phosphate [cytosol]. L-alanyl-L-glutamine transport via ABC system, encoded by SPAR124_RS11795 or SPAR124_RS11805 or SPAR124_RS11800 or (SPAR124_RS04880 or SPAR124_RS07115 or SPAR124_RS14175 or SPAR124_RS11815 or SPAR124_RS10035).
- L-alanyl-L-glutamate [extracellular space] + ATP [cytosol] + H2O [cytosol] => ADP [cytosol] + L-alanyl-L-glutamate [cytosol] + H+ [cytosol] + phosphate [cytosol]. L-alanyl-L-glutamate transport via ABC system, encoded by SPAR124_RS11795 or SPAR124_RS11805 or SPAR124_RS11800 or (SPAR124_RS14175 or SPAR124_RS04880 or SPAR124_RS07115 or SPAR124_RS11815 or SPAR124_RS10035).
- L-alanylglycine [extracellular space] + ATP [cytosol] + H2O [cytosol] => ADP [cytosol] + L-alanylglycine [cytosol] + H+ [cytosol] + phosphate [cytosol]. L-alanylglycine transport via ABC system, encoded by SPAR124_RS11795 or SPAR124_RS11805 or SPAR124_RS11800 or (SPAR124_RS10035 or SPAR124_RS11815 or SPAR124_RS14175 or SPAR124_RS07115 or SPAR124_RS04880).
- L-alanyl-L-histidine [extracellular space] + ATP [cytosol] + H2O [cytosol] => ADP [cytosol] + L-alanyl-L-histidine [cytosol] + H+ [cytosol] + phosphate [cytosol]. L-alanyl-L-histidine transport via ABC system, encoded by SPAR124_RS11795 or SPAR124_RS11805 or SPAR124_RS11800 or (SPAR124_RS11815 or SPAR124_RS10035 or SPAR124_RS14175 or SPAR124_RS04880 or SPAR124_RS07115).
- L-alanyl-L-leucine [extracellular space] + ATP [cytosol] + H2O [cytosol] => ADP [cytosol] + L-alanyl-L-leucine [cytosol] + H+ [cytosol] + phosphate [cytosol]. L-alanyl-L-leucine transport via ABC system, encoded by SPAR124_RS11795 or SPAR124_RS11805 or SPAR124_RS11800 or (SPAR124_RS14175 or SPAR124_RS04880 or SPAR124_RS07115 or SPAR124_RS11815 or SPAR124_RS10035).
- L-alanyl-L-threonine [extracellular space] + ATP [cytosol] + H2O [cytosol] => ADP [cytosol] + L-alanyl-L-threonine [cytosol] + H+ [cytosol] + phosphate [cytosol]. L-alanyl-L-threonine transport via ABC system, encoded by SPAR124_RS11795 or SPAR124_RS11805 or SPAR124_RS11800 or (SPAR124_RS11815 or SPAR124_RS10035 or SPAR124_RS14175 or SPAR124_RS04880 or SPAR124_RS07115).
- L-alanine [extracellular space] + H+ [extracellular space] <=> L-alanine [cytosol] + H+ [cytosol]. L-Alanine Reversible Transport via Proton Symport, no gene assigned.
- Arbutin [extracellular space] + Phosphoenolpyruvate [cytosol] => Arbutin 6-phosphate [cytosol] + Pyruvate [cytosol]. arbutin transport via PEP:Pyr PTS, encoded by SPAR124_RS05840 and SPAR124_RS05840 and SPAR124_RS05840 and unknown gene and SPAR124_RS08550.
- L-arabinose [extracellular space] + ATP [cytosol] + H2O [cytosol] => ADP [cytosol] + L-arabinose [cytosol] + H+ [cytosol] + phosphate [cytosol]. L-arabinose transport via ABC system (EC 3.6.3.17), encoded by ((SPAR124_RS11835 or SPAR124_RS09170 or SPAR124_RS11345) and (SPAR124_RS03745 or SPAR124_RS09175 or SPAR124_RS11840) and SPAR124_RS11845) or SPAR124_RS10315.
- L-arginine [extracellular space] + ATP [cytosol] + H2O [cytosol] => ADP [cytosol] + L-arginine [cytosol] + H+ [cytosol] + phosphate [cytosol]. L-arginine transport via ABC system (EC 3.6.3.21), encoded by 760865.3.428_30.peg or 760865.3.776_30.peg.
- L-arginine [extracellular space] + Ornithine [cytosol] <=> L-arginine [cytosol] + Ornithine [extracellular space]. Y+Lat2 Utilized Transport, encoded by 760865.3.2060.peg.
- L-arginine [extracellular space] + H+ [extracellular space] => L-arginine [cytosol] + H+ [cytosol]. L arginine transport in via proton symport, no gene assigned.
- L-asparagine [extracellular space] + H+ [extracellular space] <=> L-asparagine [cytosol] + H+ [cytosol]. L-asparagine reversible transport via proton symport, no gene assigned.
- L-aspartate [extracellular space] + H+ [extracellular space] <=> L-aspartate [cytosol] + H+ [cytosol]. L-aspartate reversible transport via proton symport, no gene assigned.
- calcium(2+) [extracellular space] + H+ [cytosol] => calcium(2+) [cytosol] + H+ [extracellular space]. Calcium transport via proton antiport, irreversible, no gene assigned.
- ATP [cytosol] + Cadmium [cytosol] + H2O [cytosol] => ADP [cytosol] + Cadmium [extracellular space] + H+ [cytosol] + phosphate [cytosol]. cadmium transport out via ABC system (EC 3.6.3.3, 3.6.3.46), encoded by SPAR124_RS06510.
- Cadmium [cytosol] + H+ [extracellular space] + potassium [extracellular space] <=> Cadmium [extracellular space] + H+ [cytosol] + potassium [cytosol]. cadmium transport out via antiport, reversible, encoded by SPAR124_RS11650.
- potassium [extracellular space] <=> potassium [cytosol]. potassium transport via uniport reversible (facilitated diffusion), no gene assigned.
- H+ [extracellular space] + potassium [cytosol] => H+ [cytosol] + potassium [extracellular space]. potassium proton antiporter irreversible, encoded by (SPAR124_RS05355 or SPAR124_RS03685) or (SPAR124_RS03690 or SPAR124_RS05360).
- H+ [extracellular space] + potassium [extracellular space] + Zinc [cytosol] <=> H+ [cytosol] + potassium [cytosol] + Zinc [extracellular space]. Zinc transport out via antiport, encoded by SPAR124_RS11650.
- ATP [cytosol] + H2O [cytosol] + Zinc [extracellular space] => ADP [cytosol] + H+ [cytosol] + phosphate [cytosol] + Zinc [cytosol]. zinc transport via ABC system (EC 3.6.3.5), encoded by SPAR124_RS13445 and unknown gene and SPAR124_RS13450.
- cellobiose [extracellular space] + Phosphoenolpyruvate [cytosol] => 6-Phospho-beta-D-glucosyl-(1,4)-D-glucose [cytosol] + Pyruvate [cytosol]. cellobiose transport via PEPPyr PTS, encoded by ((SPAR124_RS11405 or SPAR124_RS12625 or SPAR124_RS04405) and (SPAR124_RS04415 or SPAR124_RS11420 or SPAR124_RS11400 or SPAR124_RS12615)) or (SPAR124_RS11410 or SPAR124_RS04410 or SPAR124_RS12620).
- ATP [cytosol] + L-cysteinylglycine [extracellular space] + H2O [cytosol] => ADP [cytosol] + L-cysteinylglycine [cytosol] + H+ [cytosol] + phosphate [cytosol]. L-cysteinylglycine transport via ABC system, encoded by SPAR124_RS11795 or SPAR124_RS11805 or SPAR124_RS11800 or (SPAR124_RS10035 or SPAR124_RS11815 or SPAR124_RS14175 or SPAR124_RS04880 or SPAR124_RS07115).
- CO2 [extracellular space] <=> CO2 [cytosol]. CO2 Transporter via Diffusion, no gene assigned.
- Co2+ [cytosol] <=> Co2+ [extracellular space]. cobalt transport in/out via permease (no H+), encoded by SPAR124_RS04105 or SPAR124_RS11100.
- ATP [cytosol] + L-cysteine [extracellular space] + H2O [cytosol] => ADP [cytosol] + L-cysteine [cytosol] + H+ [cytosol] + phosphate [cytosol]. L-cysteine transport via ABC system (EC 3.6.3.21), encoded by 760865.3.153_19.peg or 760865.3.579_19.peg.
- meso-2,6-Diaminoheptanedioate [extracellular space] + ATP [cytosol] + H2O [cytosol] => meso-2,6-Diaminoheptanedioate [cytosol] + ADP [cytosol] + H+ [cytosol] + phosphate [cytosol]. M-diaminopimelic acid ABC transport, no gene assigned.
- ATP [cytosol] + Gemcitabine [extracellular space] + H2O [cytosol] => ADP [cytosol] + Gemcitabine [cytosol] + H+ [cytosol] + phosphate [cytosol]. Gemcitabine (2,2-difluorodeoxycytidine) Purine nucleoside ABC transporter, encoded by 760865.3.798_22.peg or 760865.3.799_23.peg or 760865.3.800_24.peg or 760865.3.801_25.peg.
- 2,2-Difluorodeoxyuridine [cytosol] => 2,2-Difluorodeoxyuridine [extracellular space]. 2,2-Difluorodeoxyuridine export, encoded by 760865.3.798_22.peg or 760865.3.799_23.peg or 760865.3.800_24.peg or 760865.3.801_25.peg.
- Ethanol [extracellular space] + H+ [extracellular space] <=> Ethanol [cytosol] + H+ [cytosol]. ethanol reversible transport via proton symport, no gene assigned.
- ATP [cytosol] + Fe2+ [extracellular space] + H2O [cytosol] => ADP [cytosol] + Fe2+ [cytosol] + H+ [cytosol] + phosphate [cytosol]. iron (II) transport via ABC system, no gene assigned.
- ATP [cytosol] + Fe3+ [extracellular space] + H2O [cytosol] => ADP [cytosol] + Fe3+ [cytosol] + H+ [cytosol] + phosphate [cytosol]. iron (III) transport via ABC system (EC 3.6.3.30), no gene assigned.
- ATP [cytosol] + Folate [cytosol] + H2O [cytosol] => ADP [cytosol] + Folate [extracellular space] + H+ [cytosol] + phosphate [cytosol]. Folate Transport by ABCa11, encoded by 760865.3.2130_27.peg or 760865.3.2131_27.peg.
- Formate [extracellular space] <=> Formate [cytosol]. formate transport via diffusion, no gene assigned.
- D-Fructose [extracellular space] + Phosphoenolpyruvate [cytosol] => D-Fructose 1-phosphate [cytosol] + Pyruvate [cytosol]. D-fructose transport via PEP:Pyr PTS, encoded by SPAR124_RS07230 and SPAR124_RS07230 and SPAR124_RS07230 and SPAR124_RS08550 and unknown gene.
- D-Fructose [extracellular space] <=> D-Fructose [cytosol]. Transport of D-Fructose via Uniport, no gene assigned.
- galactitol [extracellular space] + Phosphoenolpyruvate [cytosol] => Galactitol 1-phosphate [cytosol] + Pyruvate [cytosol]. Galactitol transport via PEP:Pyr PTS, encoded by unknown genes and SPAR124_RS08550 and unknown gene.
- ATP [cytosol] + D-Galactose [extracellular space] + H2O [cytosol] => ADP [cytosol] + D-Galactose [cytosol] + H+ [cytosol] + phosphate [cytosol]. D-galactose transport via ABC system (EC 3.6.3.17), no gene assigned.
- D-Glucosamine [extracellular space] + Phosphoenolpyruvate [cytosol] => D-Glucosamine 6-phosphate [cytosol] + Pyruvate [cytosol]. D-glucosamine transport via PEP:Pyr PTS, encoded by SPAR124_RS08550 and unknown gene.
- glycolaldehyde [extracellular space] <=> glycolaldehyde [cytosol]. Glycoaldehydye reversible transport, no gene assigned.
- D-glucuronate [extracellular space] + H+ [extracellular space] <=> D-glucuronate [cytosol] + H+ [cytosol]. glucuronate transport in via proton symport, no gene assigned.
- ATP [cytosol] + D-glucose [extracellular space] + H2O [cytosol] => ADP [cytosol] + D-glucose [cytosol] + H+ [cytosol] + phosphate [cytosol]. D-glucose transport via ABC system (EC 3.6.3.17), encoded by (SPAR124_RS11845 and (SPAR124_RS11835 or SPAR124_RS09170 or SPAR124_RS11345) and (SPAR124_RS03745 or SPAR124_RS09175 or SPAR124_RS11840)) or SPAR124_RS10315.
- D-glucose [extracellular space] + Phosphoenolpyruvate [cytosol] => D-Glucose 6-phosphate [cytosol] + Pyruvate [cytosol]. D-glucose transport via PEP:Pyr PTS, encoded by (SPAR124_RS08550 and unknown genes or (SPAR124_RS06645 and SPAR124_RS06645).
- L-glutamate [extracellular space] + H+ [extracellular space] <=> L-glutamate [cytosol] + H+ [cytosol]. L-glutamate transport via proton symport, reversible, no gene assigned.
- ATP [cytosol] + Glycyl-L-asparagine [extracellular space] + H2O [cytosol] => ADP [cytosol] + Glycyl-L-asparagine [cytosol] + H+ [cytosol] + phosphate [cytosol]. Glycyl-L-asparagine transport via ABC system, encoded by SPAR124_RS11795 or SPAR124_RS11805 or SPAR124_RS11800 or (SPAR124_RS10035 or SPAR124_RS11815 or SPAR124_RS14175 or SPAR124_RS07115 or SPAR124_RS04880).
- ATP [cytosol] + Glycyl-L-aspartate [extracellular space] + H2O [cytosol] => ADP [cytosol] + Glycyl-L-aspartate [cytosol] + H+ [cytosol] + phosphate [cytosol]. Glycyl-L-aspartate transport via ABC system, encoded by SPAR124_RS11795 or SPAR124_RS11805 or SPAR124_RS11800 or (SPAR124_RS11815 or SPAR124_RS10035 or SPAR124_RS14175 or SPAR124_RS07115 or SPAR124_RS04880).
- ATP [cytosol] + glycine betaine [extracellular space] + H2O [cytosol] => ADP [cytosol] + glycine betaine [cytosol] + H+ [cytosol] + phosphate [cytosol]. Glycine betaine transport via ABC system, encoded by SPAR124_RS11670 or SPAR124_RS11665.
- ATP [cytosol] + Gly-Cys [extracellular space] + H2O [cytosol] => ADP [cytosol] + Gly-Cys [cytosol] + H+ [cytosol] + phosphate [cytosol]. Gly-Cys ABC transporter, encoded by SPAR124_RS11795 or SPAR124_RS11805 or SPAR124_RS11800 or (SPAR124_RS10035 or SPAR124_RS11815 or SPAR124_RS04880 or SPAR124_RS07115 or SPAR124_RS14175).
- Glycerol [cytosol] <=> Glycerol [extracellular space]. Glycerol Transport via Channel, encoded by SPAR124_RS13505.
- ATP [cytosol] + Glycyl-L-glutamine [extracellular space] + H2O [cytosol] => ADP [cytosol] + Glycyl-L-glutamine [cytosol] + H+ [cytosol] + phosphate [cytosol]. Glycyl-L-glutamine transport via ABC system, encoded by SPAR124_RS11795 or SPAR124_RS11805 or SPAR124_RS11800 or (SPAR124_RS10035 or SPAR124_RS11815 or SPAR124_RS14175 or SPAR124_RS07115 or SPAR124_RS04880).
- ATP [cytosol] + Glycyl-L-glutamate [extracellular space] + H2O [cytosol] => ADP [cytosol] + Glycyl-L-glutamate [cytosol] + H+ [cytosol] + phosphate [cytosol]. Glycyl-L-glutamate transport via ABC system, encoded by SPAR124_RS11795 or SPAR124_RS11805 or SPAR124_RS11800 or (SPAR124_RS07115 or SPAR124_RS04880 or SPAR124_RS14175 or SPAR124_RS10035 or SPAR124_RS11815).
- Glycylleucine [extracellular space] + H+ [extracellular space] => Glycylleucine [cytosol] + H+ [cytosol]. Transport of Glycylleucine by the Apical Pept1 Amino Acid Transporters, encoded by SPAR124_RS11795 or SPAR124_RS11805 or SPAR124_RS11800 or (SPAR124_RS10035 or SPAR124_RS11815 or SPAR124_RS14175 or SPAR124_RS04880 or SPAR124_RS07115).
- ATP [cytosol] + Glycyl-L-methionine [extracellular space] + H2O [cytosol] => ADP [cytosol] + Glycyl-L-methionine [cytosol] + H+ [cytosol] + phosphate [cytosol]. Glycyl-L-methionine transport via ABC system, encoded by SPAR124_RS11795 or SPAR124_RS11805 or SPAR124_RS11800 or (SPAR124_RS11815 or SPAR124_RS10035 or SPAR124_RS14175 or SPAR124_RS04880 or SPAR124_RS07115).
- ATP [cytosol] + Glycylphenylalanine [extracellular space] + H2O [cytosol] => ADP [cytosol] + Glycylphenylalanine [cytosol] + H+ [cytosol] + phosphate [cytosol]. Glycyl-L-phenylalanine transport via ABC system, encoded by SPAR124_RS11795 or SPAR124_RS11805 or SPAR124_RS11800 or (SPAR124_RS07115 or SPAR124_RS04880 or SPAR124_RS14175 or SPAR124_RS11815 or SPAR124_RS10035).
- ATP [cytosol] + Glycylproline [extracellular space] + H2O [cytosol] => ADP [cytosol] + Glycylproline [cytosol] + H+ [cytosol] + phosphate [cytosol]. Glycyl-L-proline transport via ABC system, encoded by SPAR124_RS11795 or SPAR124_RS11805 or SPAR124_RS11800 or (SPAR124_RS10035 or SPAR124_RS11815 or SPAR124_RS14175 or SPAR124_RS04880 or SPAR124_RS07115).
- ATP [cytosol] + Glycyl-L-tyrosine [extracellular space] + H2O [cytosol] => ADP [cytosol] + Glycyl-L-tyrosine [cytosol] + H+ [cytosol] + phosphate [cytosol]. Glycyl-L-tyrosine transport via ABC system, encoded by SPAR124_RS11795 or SPAR124_RS11805 or SPAR124_RS11800 or (SPAR124_RS10035 or SPAR124_RS11815 or SPAR124_RS14175 or SPAR124_RS07115 or SPAR124_RS04880).
- H2O [extracellular space] <=> H2O [cytosol]. H2O Transport via Diffusion, no gene assigned.
- ATP [cytosol] + H2O [cytosol] + Protoheme [extracellular space] => ADP [cytosol] + H+ [cytosol] + Protoheme [cytosol] + phosphate [cytosol]. Heme transport via ABC system (EC 3.6.3.41), no gene assigned.
- ATP [cytosol] + H2O [cytosol] + Hg2+ [cytosol] => ADP [cytosol] + H+ [cytosol] + Hg2+ [extracellular space] + phosphate [cytosol]. Mercury (Hg+2) ABC transporter, encoded by SPAR124_RS06510.
- H+ [extracellular space] + L-histidine [extracellular space] <=> H+ [cytosol] + L-histidine [cytosol]. L-histidine reversible transport via proton symport, no gene assigned.
- 4-Amino-5-hydroxymethyl-2-methylpyrimidine [extracellular space] + ATP [cytosol] + H2O [cytosol] => 4-Amino-5-hydroxymethyl-2-methylpyrimidine [cytosol] + ADP [cytosol] + H+ [cytosol] + phosphate [cytosol]. Hydroxymethylpyrimidine transport via ABC, encoded by 760865.3.672_26.peg or 760865.3.673_29.peg or 760865.3.674_28.peg.
- ATP [cytosol] + H2O [cytosol] + L-isoleucine [extracellular space] => ADP [cytosol] + H+ [cytosol] + L-isoleucine [cytosol] + phosphate [cytosol]. L-isoleucine transport via ABC system, encoded by 760865.3.700_22.peg or 760865.3.702_23.peg or 760865.3.703_26.peg or 760865.3.704_25.peg or 760865.3.705_24.peg.
- L-isoleucine [extracellular space] <=> L-isoleucine [cytosol]. Transport of L-Isoleucine  via Diffusion, encoded by 760865.3.151_29.peg.
- H+ [extracellular space] + L-isoleucine [extracellular space] => H+ [cytosol] + L-isoleucine [cytosol]. L isoleucine transport in via proton symport, encoded by SPAR124_RS06060.
- L-isoleucine [extracellular space] + Sodium [extracellular space] => L-isoleucine [cytosol] + Sodium [cytosol]. Transport of L-Isoleucine  via Sodium Symport, encoded by 760865.3.586_27.peg.
- ATP [cytosol] + H2O [cytosol] + Chicory inulin [extracellular space] => ADP [cytosol] + H+ [cytosol] + Chicory inulin [cytosol] + phosphate [cytosol]. Inulin import through ABC transport system, no gene assigned.
- Lactose [extracellular space] + Phosphoenolpyruvate [cytosol] => Lactose 6-phosphate [cytosol] + Pyruvate [cytosol]. Lactose transport via PEP:Pyr PTS (EC 2.8.3.1), encoded by (SPAR124_RS08585 or SPAR124_RS05350) or SPAR124_RS08590 or (SPAR124_RS05350 or SPAR124_RS08585).
- ATP [cytosol] + H2O [cytosol] + L-leucine [extracellular space] => ADP [cytosol] + H+ [cytosol] + L-leucine [cytosol] + phosphate [cytosol]. L-leucine transport via ABC system, encoded by 760865.3.700_22.peg or 760865.3.702_23.peg or 760865.3.703_26.peg or 760865.3.704_25.peg or 760865.3.705_24.peg.
- H+ [extracellular space] + L-leucine [extracellular space] <=> H+ [cytosol] + L-leucine [cytosol]. L-leucine reversible transport via proton symport, encoded by SPAR124_RS06060.
- L-leucine [extracellular space] + Sodium [extracellular space] => L-leucine [cytosol] + Sodium [cytosol]. Transport of L-Leucine via Sodium Symport, encoded by 760865.3.586_27.peg.
- H+ [extracellular space] + L-lysine [extracellular space] <=> H+ [cytosol] + L-lysine [cytosol]. L-lysine reversible transport via proton symport, encoded by 760865.3.427_23.peg.
- H+ [extracellular space] + L-lactate [extracellular space] <=> H+ [cytosol] + L-lactate [cytosol]. L-Lactate Reversible Transport via Proton Symport, no gene assigned.
- ATP [cytosol] + H2O [cytosol] + Maltohexaose [extracellular space] => ADP [cytosol] + H+ [cytosol] + Maltohexaose [cytosol] + phosphate [cytosol]. maltohexaose transport via ABC system, encoded by SPAR124_RS13145 or SPAR124_RS13150 or SPAR124_RS13140.
- ATP [cytosol] + H2O [cytosol] + maltotriose [extracellular space] => ADP [cytosol] + H+ [cytosol] + maltotriose [cytosol] + phosphate [cytosol]. Maltotriose transport via ABC system (EC 3.6.3), encoded by SPAR124_RS13145 and SPAR124_RS13140 and unknown gene and SPAR124_RS13150.
- ATP [cytosol] + H2O [cytosol] + Maltose [extracellular space] => ADP [cytosol] + H+ [cytosol] + Maltose [cytosol] + phosphate [cytosol]. maltose transport via ABC system (EC 3.6.3.19), encoded by (SPAR124_RS11845 and (SPAR124_RS09170 or SPAR124_RS11835 or SPAR124_RS11345) and (SPAR124_RS11840 or SPAR124_RS03745 or SPAR124_RS09175)) or SPAR124_RS10315 or (SPAR124_RS13150 and SPAR124_RS13145 and SPAR124_RS13140).
- Maltose [extracellular space] + Phosphoenolpyruvate [cytosol] => Maltose 6-phosphate [cytosol] + Pyruvate [cytosol]. maltose transport via PEP:Pyr PTS, encoded by SPAR124_RS06645 and SPAR124_RS06645 and unknown gene and SPAR124_RS08550.
- ATP [cytosol] + H2O [cytosol] + mannotriose (beta-1,4) [extracellular space] => ADP [cytosol] + H+ [cytosol] + mannotriose (beta-1,4) [cytosol] + phosphate [cytosol]. mannotriose transport via ABC transporter, no gene assigned.
- D-Mannose [extracellular space] + Phosphoenolpyruvate [cytosol] => D-Mannose 6-phosphate [cytosol] + Pyruvate [cytosol]. D-mannose transport via PEP:Pyr PTS, encoded by (SPAR124_RS13405 or SPAR124_RS04565) or (unknown gene and SPAR124_RS04575 and SPAR124_RS08550 and SPAR124_RS04575 and (SPAR124_RS04570 or SPAR124_RS13410)).
- ATP [cytosol] + H2O [cytosol] + L-methionyl-L-alanine [extracellular space] => ADP [cytosol] + H+ [cytosol] + L-methionyl-L-alanine [cytosol] + phosphate [cytosol]. L-methionyl-L-alanine transport via ABC system, encoded by SPAR124_RS11795 or SPAR124_RS11805 or SPAR124_RS11800 or (SPAR124_RS07115 or SPAR124_RS04880 or SPAR124_RS14175 or SPAR124_RS11815 or SPAR124_RS10035).
- ATP [cytosol] + H2O [cytosol] + D-Methionine [extracellular space] => ADP [cytosol] + H+ [cytosol] + D-Methionine [cytosol] + phosphate [cytosol]. D-methionine transport via ABC system, encoded by SPAR124_RS03995 and unknown gene and SPAR124_RS04010.
- ATP [cytosol] + H2O [cytosol] + L-Methionine Sulfoxide [extracellular space] => ADP [cytosol] + H+ [cytosol] + L-Methionine Sulfoxide [cytosol] + phosphate [cytosol]. L-methionine S-oxide transport via ABC system, encoded by unknown gene and SPAR124_RS04010 and SPAR124_RS03995.
- ATP [cytosol] + H2O [cytosol] + L-methionine-R-sulfoxide [extracellular space] => ADP [cytosol] + H+ [cytosol] + L-methionine-R-sulfoxide [cytosol] + phosphate [cytosol]. L-methionine R-oxide transport via ABC system, encoded by SPAR124_RS03995 and unknown gene and SPAR124_RS04010.
- ATP [cytosol] + H2O [cytosol] + L-methionine [extracellular space] => ADP [cytosol] + H+ [cytosol] + L-methionine [cytosol] + phosphate [cytosol]. L-methionine transport via ABC system, encoded by 760865.3.154_25.peg or 760865.3.156_23.peg or 760865.3.157_24.peg or 760865.3.1797_23.peg or 760865.3.1862_23.peg or 760865.3.442_26.peg or 760865.3.444_27.peg or 760865.3.445_28.peg or 760865.3.644_23.peg or 760865.3.737_23.peg.
- Menaquinone 7 [extracellular space] => Menaquinone 7 [cytosol]. Menaquinone secretion (menaquinone 7), no gene assigned.
- D-Mannitol [extracellular space] + Phosphoenolpyruvate [cytosol] => D-Mannitol 1-phosphate [cytosol] + Pyruvate [cytosol]. mannitol transport via PEP:Pyr PTS, encoded by unknown genes and SPAR124_RS08550.
- ATP [cytosol] + H2O [cytosol] + Mn2+ [extracellular space] => ADP [cytosol] + H+ [cytosol] + Mn2+ [cytosol] + phosphate [cytosol]. manganese transport via ABC system (EC 3.6.3.35), encoded by unknown gene and SPAR124_RS10570 and SPAR124_RS10580 and SPAR124_RS10575.
- ATP [cytosol] + H2O [cytosol] + Nicotinate [extracellular space] => ADP [cytosol] + H+ [cytosol] + Nicotinate [cytosol] + phosphate [cytosol]. Nicotinic acid transport in via ABC transporter, encoded by 760865.3.1168.peg.
- H+ [extracellular space] + Sodium [cytosol] <=> H+ [cytosol] + Sodium [extracellular space]. Sodium Proton Antiporter (H:Na Is 1:1), encoded by SPAR124_RS06175 or (SPAR124_RS06175 and unknown gene).
- H+ [cytosol] + Nicotinamide [cytosol] <=> H+ [extracellular space] + Nicotinamide [extracellular space]. Nicotinamide transport by proton symport reversible, no gene assigned.
- Ammonium [extracellular space] <=> Ammonium [cytosol]. Transport of Ammonium ion (EC 3.2.1.18), no gene assigned.
- NMN [extracellular space] => NMN [cytosol]. NMN permease, encoded by 760865.3.1770_8.peg.
- O2 [extracellular space] => O2 [cytosol]. O2 transport in via diffusion, no gene assigned.
- ATP [cytosol] + H2O [cytosol] + Lead [cytosol] => ADP [cytosol] + H+ [cytosol] + Lead [extracellular space] + phosphate [cytosol]. Lead (Pb+2) ABC transporter, encoded by SPAR124_RS06510.
- ATP [cytosol] + H2O [cytosol] + phosphate [extracellular space] => ADP [cytosol] + H+ [cytosol] + 2 phosphate [cytosol]. phosphate transport via ABC system (EC 3.6.3.27), encoded by (SPAR124_RS13030 or SPAR124_RS09455) and (SPAR124_RS13040 or SPAR124_RS09440 or SPAR124_RS09445) and (SPAR124_RS13035 or SPAR124_RS09450) and (SPAR124_RS09460 or SPAR124_RS13025).
- 3 Sodium [extracellular space] + phosphate [extracellular space] => 3 Sodium [cytosol] + phosphate [cytosol]. PIt7ir, encoded by SPAR124_RS05425.
- ATP [cytosol] + H2O [cytosol] + (R)-Pantothenate [extracellular space] => ADP [cytosol] + H+ [cytosol] + phosphate [cytosol] + (R)-Pantothenate [cytosol]. Pantothenate transport via ECF transporter, no gene assigned.
- ATP [cytosol] + H2O [cytosol] + L-proline [extracellular space] => ADP [cytosol] + H+ [cytosol] + phosphate [cytosol] + L-proline [cytosol]. L-proline transport via ABC system, encoded by SPAR124_RS11670 or SPAR124_RS11665.
- ATP [cytosol] + H2O [cytosol] + Putrescine [extracellular space] => ADP [cytosol] + H+ [cytosol] + phosphate [cytosol] + Putrescine [cytosol]. Putrescine-ABC transport (EC 3.6.3.31), encoded by unknown gene and SPAR124_RS09395 and unknown gene and SPAR124_RS09400 and unknown gene and SPAR124_RS09390 and SPAR124_RS09405.
- ATP [cytosol] + H2O [cytosol] + Pyridoxine [extracellular space] => ADP [cytosol] + H+ [cytosol] + phosphate [cytosol] + Pyridoxine [cytosol]. Pyridoxine transport via ECF transporter, encoded by 760865.3.1504_18.peg.
- ATP [cytosol] + H2O [cytosol] + Raffinose [extracellular space] => ADP [cytosol] + H+ [cytosol] + phosphate [cytosol] + Raffinose [cytosol]. raffinose transport via ABC system (import), no gene assigned.
- H+ [extracellular space] + Riboflavin [extracellular space] <=> H+ [cytosol] + Riboflavin [cytosol]. riboflavin transport in via proton symport reversible, encoded by SPAR124_RS05395.
- ATP [cytosol] + H2O [cytosol] + Riboflavin [extracellular space] => ADP [cytosol] + H+ [cytosol] + phosphate [cytosol] + Riboflavin [cytosol]. Riboflavin Transport (ATP Dependent), encoded by 760865.3.447.peg.
- Phosphoenolpyruvate [cytosol] + Salicin [extracellular space] => Pyruvate [cytosol] + Salicin 6-phosphate [cytosol]. salicin transport via PEP:Pyr PTS, encoded by unknown gene and SPAR124_RS08550 and SPAR124_RS05840 and SPAR124_RS05840 and SPAR124_RS05840.
- Phosphoenolpyruvate [cytosol] + D-glucitol [extracellular space] => Pyruvate [cytosol] + D-Sorbitol 6-phosphate [cytosol]. D sorbitol transport via PEPPyr PTS, encoded by unknown gene and SPAR124_RS08550 and unknown genes.
- H+ [extracellular space] + sulfate [extracellular space] <=> H+ [cytosol] + sulfate [cytosol]. sulfate transport in via proton symport, no gene assigned.
- ATP [cytosol] + H2O [cytosol] + Spermidine [extracellular space] => ADP [cytosol] + H+ [cytosol] + phosphate [cytosol] + Spermidine [cytosol]. spermidine transport via ABC system (EC 3.6.3.31), encoded by unknown gene and SPAR124_RS09395 and unknown gene and SPAR124_RS09390 and unknown gene and SPAR124_RS09400 and SPAR124_RS09405.
- ATP [cytosol] + H2O [cytosol] + Stachyose [extracellular space] => ADP [cytosol] + H+ [cytosol] + phosphate [cytosol] + Stachyose [cytosol]. stachyose transport via ABC system (import), no gene assigned.
- Succinate [cytosol] <=> Succinate [extracellular space]. Succinate transport via diffusion, no gene assigned.
- Phosphoenolpyruvate [cytosol] + Sucrose [extracellular space] => Pyruvate [cytosol] + Sucrose 6-phosphate [cytosol]. sucrose transport via PEP:Pyr PTS (EC 2.7.1.69), encoded by SPAR124_RS10960 and unknown gene and SPAR124_RS08550 and SPAR124_RS10960.
- ATP [cytosol] + H2O [cytosol] + Thiamin [extracellular space] => ADP [cytosol] + H+ [cytosol] + phosphate [cytosol] + Thiamin [cytosol]. thiamine transport via ABC system, encoded by 760865.3.2107_25.peg or 760865.3.2108_43.peg or 760865.3.2109_44.peg.
- H+ [extracellular space] + L-threonine [extracellular space] <=> H+ [cytosol] + L-threonine [cytosol]. L-threonine reversible transport via proton symport, no gene assigned.
- H+ [extracellular space] + Trimethylamine N-oxide [extracellular space] <=> H+ [cytosol] + Trimethylamine N-oxide [cytosol]. Trimethylamine N-oxide transport via proton symport, reversible, no gene assigned.
- H+ [extracellular space] + trimethylamine [extracellular space] <=> H+ [cytosol] + trimethylamine [cytosol]. Trimethylamine transport via proton symport, reversible, no gene assigned.
- Phosphoenolpyruvate [cytosol] + Trehalose [extracellular space] => Pyruvate [cytosol] + alpha,alpha-Trehalose 6-phosphate [cytosol]. trehalose transport via PEP:Pyr PTS (EC 2.7.1.69), encoded by SPAR124_RS11770 and SPAR124_RS11770 and SPAR124_RS08550 and unknown gene.
- H+ [extracellular space] + uracil [extracellular space] => H+ [cytosol] + uracil [cytosol]. uracil transport in via proton symport, encoded by SPAR124_RS09035.
- ATP [cytosol] + H2O [cytosol] + L-valine [extracellular space] => ADP [cytosol] + H+ [cytosol] + phosphate [cytosol] + L-valine [cytosol]. L-valine transport via ABC system, encoded by 760865.3.700_22.peg or 760865.3.702_23.peg or 760865.3.703_26.peg or 760865.3.704_25.peg or 760865.3.705_24.peg.
- L-valine [extracellular space] <=> L-valine [cytosol]. L-Valine Transport via Diffusion (Extracellular to Cytosol), encoded by 760865.3.151_29.peg.
- H+ [extracellular space] + L-valine [extracellular space] => H+ [cytosol] + L-valine [cytosol]. L valine transport in via proton symport, encoded by SPAR124_RS06060.
- Sodium [extracellular space] + L-valine [extracellular space] => Sodium [cytosol] + L-valine [cytosol]. L-Valine Transport in via Sodium Symport, encoded by 760865.3.586_27.peg.
- H+ [extracellular space] + Xanthine [extracellular space] => H+ [cytosol] + Xanthine [cytosol]. xanthine transport in via proton symport, encoded by 760865.3.1759.peg.
- ATP [cytosol] + H2O [cytosol] + aldehydo-D-xylose [extracellular space] => ADP [cytosol] + H+ [cytosol] + phosphate [cytosol] + aldehydo-D-xylose [cytosol]. D-xylose transport via ABC system, no gene assigned.
- formaldehyde [extracellular space] <=> formaldehyde [cytosol]. Free Diffusion, no gene assigned.
- Chloride [extracellular space] <=> Chloride [cytosol]. Major Facilitator(MFS) TCDB:2.A.1.14.6, no gene assigned.
- 7-Aminoclonazepam [extracellular space] <=> 7-Aminoclonazepam [cytosol]. 7-Aminoclonazepam transport, reversible, hypothetical reaction, no gene assigned.
- 7-Amino Nitrozepam [extracellular space] <=> 7-Amino Nitrozepam [cytosol]. 7-Amino Nitrozepam transport, reversible, hypothetical reaction, no gene assigned.
- Chloramphenicol [extracellular space] <=> Chloramphenicol [cytosol]. Chloramphenicol transport, reversible, hypothetical reaction, no gene assigned.
- Clonazepam [extracellular space] <=> Clonazepam [cytosol]. Clonazepam transport, reversible, hypothetical reaction, no gene assigned.
- Nitrosochloramphenicol [extracellular space] <=> Nitrosochloramphenicol [cytosol]. Nitrosochloramphenicol transport, reversible, hypothetical reaction, no gene assigned.
- Nitrazepam, Benzalin, Neozepam [extracellular space] <=> Nitrazepam, Benzalin, Neozepam [cytosol]. Nitrazepam transport, reversible, hypothetical reaction, no gene assigned.
- ATP [cytosol] + Cu2+ [extracellular space] + H2O [cytosol] => ADP [cytosol] + Cu2+ [cytosol] + H+ [cytosol] + phosphate [cytosol]. Copper transport via ABC system (EC 3.6.3.4), encoded by SPAR124_RS06510.
- ATP [cytosol] + Cu2+ [cytosol] + H2O [cytosol] => ADP [cytosol] + Cu2+ [extracellular space] + H+ [cytosol] + phosphate [cytosol]. Copper export via ATPase (EC 3.6.3, 3.6.3.4), encoded by SPAR124_RS06510.
- ATP [cytosol] + H2O [cytosol] + magnesium [extracellular space] => ADP [cytosol] + H+ [cytosol] + magnesium [cytosol] + phosphate [cytosol]. magnesium transport via ABC system (EC 3.6.3.2), no gene assigned.
- magnesium [cytosol] <=> magnesium [extracellular space]. magnesium transport in/out via permease (no H+), encoded by SPAR124_RS04105 or SPAR124_RS11100.